One subsystem of 210007.7 (emmamglass/PATHGENN), a genome-scale metabolic model of Streptococcus mutans UA159: 19 reactions and 28 genes.
The model file names no subsystems; reactions are grouped by the subsystem or pathway that their identifiers have in BiGG, VMH, KEGG or MetaCyc, so a group may be only a fragment of its pathway.
The model names genes by KEGG entries, such as smu:SMU_1837. These are probably homologs, not this organism's own genes.

1. Dahpsyn-Rxn.N, EC 2.5.1.54, 4.1.2.15
   H2O + Phosphoenolpyruvate + D-Erythrose4-phosphate => DAHP + Phosphate  (cytosol)
   Genes: smu:SMU_1837 or smu:SMU_1836

2. 3-Dehydroquinate-Synthase-Rxn.D, EC 4.2.3.4
   DAHP => 5-Dehydroquinate + Phosphate  (cytosol)
   Genes: smu:SMU_779

3. 3-DEHYDROQUINATE-DEHYDRATASE-RXN, EC 4.2.1.10
   5-Dehydroquinate <=> H2O + 3-Dehydroshikimate  (cytosol)
   Genes: smu:SMU_777

4. Shikimate 5-Dehydrogenase, EC 1.1.1.25, 1.1.1.282
   NADP + Shikimate <=> 3-Dehydroshikimate + NADPH + H+  (cytosol)
   Genes: cap:CLDAP_13020 or smu:SMU_778

5. ATP:shikimate 3-phosphotransferase, EC 2.7.1.71
   Shikimate + ATP <=> ADP + H+ + 3-phosphoshikimate  (cytosol)
   Genes: smu:SMU_785

6. 3-Phosphoshikimate 1-Carboxyvinyltransferase, EC 2.5.1.19
   3-phosphoshikimate + Phosphoenolpyruvate => 5-O--1-Carboxyvinyl-3-phosphoshikimate + Phosphate  (cytosol)
   Genes: smu:SMU_784

7. Chorismate Synthase, EC 4.2.3.5
   5-O--1-Carboxyvinyl-3-phosphoshikimate => Phosphate + Chorismate  (cytosol)
   Genes: smu:SMU_780

8. ANS, EC 4.1.3.27
   Chorismate + L-Glutamine => Anthranilate + Pyruvate + L-Glutamate + H+  (cytosol)
   Genes: smu:SMU_532 or smu:SMU_533 or sen:SACE_5354

9. ANPRT, EC 2.4.2.18
   Anthranilate + PRPP => PPi + H+ + N-5-phosphoribosyl-anthranilate  (cytosol)
   Genes: daa:AKL17_1428 or smu:SMU_534

10. Pra Isomerase, EC 5.3.1.24
   N-5-phosphoribosyl-anthranilate <=> 1-(2-carboxyphenylamino)-1-deoxyribulose 5-phosphate  (cytosol)
   Genes: smu:SMU_536

11. 1-(2-Carboxyphenylamino)-1-deoxy-D-ribulose-5-phosphate, EC 4.1.1.48
   H+ + 1-(2-carboxyphenylamino)-1-deoxyribulose 5-phosphate => H2O + CO2 + Indoleglycerol phosphate  (cytosol)
   Genes: smu:SMU_535

12. (1S,2R)-1-C-(Indol-3-Yl)Glycerol 3-Phosphate D-Glyceraldehyde-3-Phosphate-Lyase, EC 4.1.2.8, 4.2.1.20
   Indoleglycerol phosphate <=> indol + Glyceraldehyde3-phosphate  (cytosol)
   Genes: smu:SMU_537 or smu:SMU_538

13. L-Serine hydro-lyase (adding indoleglycerol-phosphate), EC 4.2.1.122, 4.2.1.20
   L-Serine + indol => L-Tryptophan + H2O  (cytosol)
   Genes: smu:SMU_537 or smu:SMU_538

14. Chorismate Pyruvate-Lyase (Amino-Accepting; Anthranilate-Forming), EC 4.1.3.27
   NH3 + Chorismate => H2O + Pyruvate + H+ + Anthranilate  (cytosol)
   Genes: smu:SMU_532 or smu:SMU_533 or sen:SACE_5354

15. Chorismate Mutase, EC 5.4.99.5
   Chorismate => Prephenate  (cytosol)
   Genes: smu:SMU_1291c

16. Prephenate Dehydrogenase, EC 1.3.1.12
   Prephenate + NAD => NADH + CO2 + p-hydroxyphenylpyruvate  (cytosol)
   Genes: smu:SMU_781

17. Prephenate Dehydratase, EC 4.2.1.51, 4.2.1.91
   H+ + Prephenate => H2O + CO2 + Phenylpyruvate  (cytosol)
   Genes: peg:E5R92_00700 or smu:SMU_786 or ddn:DND132_2219 or fva:FV113G1_16900 or mpri:MP3633_1170 or yro:CH64_3411 or ror:RORB6_24320

18. L-arogenate:2-oxoglutarate aminotransferase, EC 2.6.1.57, 2.6.1.78
   Oxaloacetate + Pretyrosine <=> L-Aspartate + Prephenate  (cytosol)
   Genes: mdv:C5Q96_00430

19. L-Arogenate hydro-lyase (decarboxylating), EC 4.2.1.51, 4.2.1.91
   Pretyrosine + H+ => H2O + CO2 + L-Phenylalanine  (cytosol)
   Genes: peg:E5R92_00700 or smu:SMU_786 or ddn:DND132_2219 or fva:FV113G1_16900 or mpri:MP3633_1170 or yro:CH64_3411 or ror:RORB6_24320

Subsystem: Phenylalanine, tyrosine and tryptophan biosynthesis